One subsystem of C_comes (behzadk/ParaGEM), a genome-scale metabolic model of an organism or community that the file does not name: 6 reactions.
The model file names no subsystems; reactions are grouped by the subsystem or pathway that their identifiers have in BiGG, VMH, KEGG or MetaCyc, so a group may be only a fragment of its pathway.

- 14 H+ + 5 Malonyl-CoA + 10 NADPH + Isobutyryl-CoA -> 5 CO2 + 6 CoA + 4 H2O + 10 NADP+ + Fatty acid (Iso-C14:0) in the cytosol. B-ketoacyl synthetase (Iso-C14:0) (EC 2.3.1.41), no gene assigned.
- 17 H+ + 6 Malonyl-CoA + 12 NADPH + Isovaleryl-CoA -> 6 CO2 + 7 CoA + 5 H2O + 12 NADP+ + Fatty acid (Iso-C17:0) in the cytosol. B-ketoacyl synthetase (Iso-C17:0) (EC 2.3.1.41), no gene assigned.
- 17 H+ + 6 Malonyl-CoA + 12 NADPH + 2-Methylbutanoyl-CoA -> 6 CO2 + 7 CoA + 5 H2O + 12 NADP+ + Fatty acid (Anteiso-C17:0) in the cytosol. B-ketoacyl synthetase (Anteiso-C17:0) (EC 2.3.1.41), no gene assigned.
- 14 H+ + 5 Malonyl-CoA + 10 NADPH + Isovaleryl-CoA -> 5 CO2 + 6 CoA + 4 H2O + 10 NADP+ + Fatty acid (Iso-C15:0) in the cytosol. B-ketoacyl synthetase (Iso-C15:0) (EC 2.3.1.41), no gene assigned.
- 14 H+ + 5 Malonyl-CoA + 10 NADPH + 2-Methylbutanoyl-CoA -> 5 CO2 + 6 CoA + 4 H2O + 10 NADP+ + Fatty acid (Anteiso-C15:0) in the cytosol. B-ketoacyl synthetase (Anteiso-C15:0) (EC 2.3.1.41), no gene assigned.
- 17 H+ + 6 Malonyl-CoA + 12 NADPH + Isobutyryl-CoA -> 6 CO2 + 7 CoA + 5 H2O + 12 NADP+ + Fatty acid (iso-C16:0) in the cytosol. B-ketoacyl synthetase (Iso-C16:0) (EC 2.3.1.41), no gene assigned.

Subsystem: Fatty acid synthesis